Aminoacyl-tRNA biosynthesis in Amycolatopsis mediterranei (strain U-32)
Subsystem of Path2Models BMID000000141093, a genome-scale metabolic model of Amycolatopsis mediterranei (strain U-32). It holds 27 reactions and 67 genes.
The model assigns no subsystems; reactions are grouped by the KEGG pathway of their KEGG reaction, so a group may be only a fragment of its pathway. Arrows are two-way because the pipeline did not curate directions.

- H(+) + phosphate + L-selenocysteinyl-tRNA(Sec) ⇌ selenophosphate + L-seryl-tRNA(Sec) in the intracellular. selenophosphate:L-seryl-tRNASec selenium transferase (EC 2.9.1.1), encoded by AMED_5117 or MetaCyc_GCZN_5086_MONOMER.
- H(+) + ATP + L-serine + tRNA(Sec) ⇌ diphosphate(3-) + AMP + L-seryl-tRNA(Sec) in the intracellular. L-serine:tRNASec ligase (AMP-forming) (EC 6.1.1.11), encoded by AMED_0193 or MetaCyc_GCZN_194_MONOMER.
- ATP + L-glutamate + tRNA(Glu) ⇌ diphosphate(3-) + AMP + L-glutamyl-tRNA(Glu) in the intracellular. L-glutamate:tRNA(Glu) ligase (AMP-forming) (EC 6.1.1.17, 6.1.1.24), encoded by AMED_4135 or MetaCyc_GCZN_4115_MONOMER.
- H2O + ATP + L-glutamine zwitterion + L-glutamyl-tRNA(Glu) ⇌ 2 H(+) + ADP + L-glutamate + Gln-tRNA(Gln) + phosphate in the intracellular. Glu-tRNA(Gln):L-glutamine amido-ligase(ADP-forming) (EC 6.3.5.7), encoded by AMED_0074 or AMED_1672 or AMED_1673 or AMED_1674 or AMED_7870 or MetaCyc_GCZN_75_MONOMER or MetaCyc_GCZN_1678_MONOMER or MetaCyc_GCZN_1679_MONOMER or MetaCyc_GCZN_1680_MONOMER.
- H(+) + diphosphate(3-) + AMP + Gln-tRNA(Gln) ⇌ ATP + L-glutamine zwitterion + tRNA(Gln) in the intracellular. L-Glutamine:tRNA(Gln) ligase (AMP-forming) (EC 6.1.1.18), no gene assigned.
- H2O + ATP + L-glutamine zwitterion + L-aspartyl-tRNA(Asn) ⇌ 2 H(+) + ADP + L-glutamate + Asn-tRNA(Asn) + phosphate in the intracellular. Asp-tRNA(Asn):L-glutamine amido-ligase (ADP-forming) (EC 6.3.5.6), encoded by AMED_0074 or AMED_1672 or AMED_1673 or AMED_1674 or AMED_7870 or MetaCyc_GCZN_75_MONOMER or MetaCyc_GCZN_1678_MONOMER or MetaCyc_GCZN_1679_MONOMER or MetaCyc_GCZN_1680_MONOMER.
- H(+) + diphosphate(3-) + AMP + Asn-tRNA(Asn) ⇌ L-asparagine zwitterion + ATP + tRNA(Asn) in the intracellular. L-Asparagine:tRNA(Asn) ligase (AMP-forming) (EC 6.1.1.22), encoded by AMED_4751 or MetaCyc_GCZN_4720_MONOMER.
- ATP + L-aspartate(1-) + tRNA(Asn) ⇌ diphosphate(3-) + AMP + L-aspartyl-tRNA(Asn) in the intracellular. L-Aspartate:tRNAAsp ligase (AMP-forming) (EC 6.1.1.-, 6.1.1.23), encoded by AMED_1332.
- ATP + L-aspartate(1-) + tRNA(Asp) ⇌ diphosphate(3-) + AMP + L-aspartyl-tRNA(Asn) in the intracellular. L-Aspartate:tRNA(Asp) ligase (AMP-forming) (EC 6.1.1.12, 6.1.1.23), encoded by AMED_2701 or AMED_1332 or MetaCyc_GCZN_2697_MONOMER.
- H(+) + diphosphate(3-) + AMP + L-isoleucyl-tRNA(Ile) ⇌ L-isoleucine zwitterion + ATP + tRNA(Ile) in the intracellular. L-Isoleucine:tRNA(Ile) ligase (AMP-forming) (EC 6.1.1.5), encoded by AMED_2964 or MetaCyc_GCZN_2958_MONOMER.
- H(+) + diphosphate(3-) + AMP + L-histidyl-tRNA(His) ⇌ L-histidine zwitterion + ATP + tRNA(His) in the intracellular. L-Histidine:tRNA(His) ligase (AMP-forming) (EC 6.1.1.21), encoded by AMED_0899 or MetaCyc_GCZN_907_MONOMER.
- H(+) + diphosphate(3-) + AMP + L-phenylalanyl-tRNA(Phe) ⇌ ATP + tRNA(Phe) + L-phenylalanine in the intracellular. L-Phenylalanine:tRNA(Ala) ligase (AMP-forming) (EC 6.1.1.20), encoded by AMED_5026 or AMED_6050 or AMED_6051 or MetaCyc_GCZN_4994_MONOMER or MetaCyc_GCZN_6003_MONOMER or MetaCyc_GCZN_6004_MONOMER.
- 2 H(+) + diphosphate(3-) + AMP + Arg-tRNA(Arg) ⇌ ATP + L-argininium(1+) + tRNA(Arg) in the intracellular. L-Arginine:tRNA(Arg) ligase (AMP-forming) (EC 6.1.1.19), encoded by AMED_6698 or AMED_7797 or MetaCyc_GCZN_6641_MONOMER or MetaCyc_GCZN_7731_MONOMER.
- H(+) + ATP + L-cysteine zwitterion + tRNA(Cys) ⇌ diphosphate(3-) + AMP + L-cysteinyl-tRNA(Cys) in the intracellular. L-Cysteine:tRNA(Cys) ligase (AMP-forming) (EC 6.1.1.16), encoded by AMED_8684 or MetaCyc_GCZN_4899_MONOMER or MetaCyc_GCZN_8612_MONOMER.
- H(+) + diphosphate(3-) + AMP + glycyl-tRNA(Gly) ⇌ glycine + ATP + tRNA(Gly) in the intracellular. glycine:tRNA(Gly) ligase (AMP-forming) (EC 6.1.1.14), encoded by AMED_6604 or MetaCyc_GCZN_6547_MONOMER.
- H(+) + diphosphate(3-) + AMP + L-seryl-tRNA(Ser) ⇌ ATP + L-serine + tRNA(Ser) in the intracellular. L-Serine:tRNA(Ser) ligase (AMP-forming) (EC 6.1.1.11), encoded by AMED_0193 or MetaCyc_GCZN_194_MONOMER.
- H(+) + diphosphate(3-) + AMP + Met-tRNA(Met) ⇌ ATP + L-methionine zwitterion + tRNA(Met) in the intracellular. L-Methionine:tRNAMet ligase (AMP-forming) (EC 6.1.1.10), encoded by AMED_8251 or MetaCyc_GCZN_8178_MONOMER.
- H(+) + diphosphate(3-) + AMP + L-valyl-tRNA(Val) ⇌ L-valine zwitterion + ATP + tRNA(Val) in the intracellular. L-Valine:tRNAVal ligase (AMP-forming) (EC 6.1.1.9), encoded by AMED_2386 or AMED_6724 or MetaCyc_GCZN_2383_MONOMER or MetaCyc_GCZN_6667_MONOMER.
- H(+) + diphosphate(3-) + AMP + Ala-tRNA(Ala) ⇌ ATP + L-alanine zwitterion + tRNA(Ala) in the intracellular. L-Alanine:tRNA(Ala) ligase (AMP-forming) (EC 6.1.1.7), encoded by AMED_2713 or MetaCyc_GCZN_2709_MONOMER.
- H(+) + ATP + L-lysinium(1+) + MNXM95609 ⇌ diphosphate(3-) + AMP + L-lysyl-tRNA(Lys) in the intracellular. L-Lysine:tRNALys ligase (AMP-forming) (EC 6.1.1.6), encoded by AMED_0275 or AMED_1210 or AMED_8734 or MetaCyc_GCZN_277_MONOMER.
- H(+) + diphosphate(3-) + AMP + Leu-tRNA(Leu) ⇌ L-leucine zwitterion + ATP + tRNA(Leu) in the intracellular. L-Leucine:tRNA(Leu) ligase (AMP-forming) (EC 6.1.1.4), encoded by AMED_9330 or MetaCyc_GCZN_9256_MONOMER.
- H(+) + diphosphate(3-) + AMP + L-threonyl-tRNA(Thr) ⇌ L-threonine zwitterion + ATP + tRNA(Thr) in the intracellular. L-Threonine:tRNA(Thr) ligase (AMP-forming) (EC 6.1.1.3), encoded by AMED_5327 or AMED_8968 or MetaCyc_GCZN_5294_MONOMER or MetaCyc_GCZN_8895_MONOMER.
- H(+) + diphosphate(3-) + AMP + L-tryptophyl-tRNA(Trp) ⇌ ATP + tRNA(Trp) + L-tryptophan zwitterion in the intracellular. L-Tryptophan -tRNA(Trp) ligase (AMP-forming) (EC 6.1.1.2), encoded by AMED_0840 or AMED_8033 or MetaCyc_GCZN_849_MONOMER or MetaCyc_GCZN_7963_MONOMER.
- H(+) + diphosphate(3-) + AMP + L-tyrosyl-tRNA(Tyr) ⇌ ATP + L-tyrosine zwitterion + tRNA(Tyr) in the intracellular. L-Tyrosine:tRNA(Tyr) ligase (AMP-forming) (EC 6.1.1.1), encoded by AMED_6032 or MetaCyc_GCZN_5986_MONOMER.
- H(+) + diphosphate(3-) + AMP + L-prolyl-tRNA(Pro) ⇌ L-proline + ATP + tRNA(Pro) in the intracellular. L-proline:tRNA(Pro) ligase (AMP-forming) (EC 6.1.1.15), encoded by AMED_2076 or MetaCyc_GCZN_2079_MONOMER.
- H(+) + ATP + tRNA(Gln) + L-glutamate ⇌ diphosphate(3-) + AMP + L-glutamyl-tRNA(Glu) in the intracellular. L-Glutamate:tRNA(Gln) ligase (AMP-forming) (EC 6.1.1.24), no gene assigned.
- (6S)-5,6,7,8-tetrahydrofolate + N-formylmethionyl-tRNA(fMet) ⇌ 10-formyltetrahydrofolate(2-) + Met-tRNA(Met) in the intracellular. 10-Formyltetrahydrofolate:L-methionyl-tRNA N-formyltransferase (EC 2.1.2.9), encoded by AMED_2764 or AMED_5040.

Genes: AMED_5117, MetaCyc_GCZN_5086_MONOMER, AMED_2764, AMED_5040, AMED_4135, MetaCyc_GCZN_4115_MONOMER, AMED_2964, MetaCyc_GCZN_2958_MONOMER, AMED_4751, MetaCyc_GCZN_4720_MONOMER, AMED_0899, MetaCyc_GCZN_907_MONOMER, AMED_5026, AMED_6050, AMED_6051, MetaCyc_GCZN_4994_MONOMER, MetaCyc_GCZN_6003_MONOMER, MetaCyc_GCZN_6004_MONOMER, AMED_6698, AMED_7797, MetaCyc_GCZN_6641_MONOMER, MetaCyc_GCZN_7731_MONOMER, AMED_8684, MetaCyc_GCZN_4899_MONOMER, MetaCyc_GCZN_8612_MONOMER, AMED_6604, MetaCyc_GCZN_6547_MONOMER, AMED_2701, AMED_1332, MetaCyc_GCZN_2697_MONOMER, AMED_0193, MetaCyc_GCZN_194_MONOMER, AMED_8251, MetaCyc_GCZN_8178_MONOMER, AMED_2386, AMED_6724, MetaCyc_GCZN_2383_MONOMER, MetaCyc_GCZN_6667_MONOMER, AMED_2713, MetaCyc_GCZN_2709_MONOMER, AMED_0275, AMED_1210, AMED_8734, MetaCyc_GCZN_277_MONOMER, AMED_9330, MetaCyc_GCZN_9256_MONOMER, AMED_5327, AMED_8968, MetaCyc_GCZN_5294_MONOMER, MetaCyc_GCZN_8895_MONOMER, AMED_0840, AMED_8033, MetaCyc_GCZN_849_MONOMER, MetaCyc_GCZN_7963_MONOMER, AMED_6032, MetaCyc_GCZN_5986_MONOMER, AMED_2076, MetaCyc_GCZN_2079_MONOMER, AMED_0074, AMED_1672, AMED_1673, AMED_1674, AMED_7870, MetaCyc_GCZN_75_MONOMER, MetaCyc_GCZN_1678_MONOMER, MetaCyc_GCZN_1679_MONOMER, MetaCyc_GCZN_1680_MONOMER